The modle of strain K12 (y1zh2/the-GEM-of-Kosakonia): Nucleotides
Organism: an organism or community that the file does not name
3 reactions and 1 gene.
The model file names no subsystems; reactions are grouped by the subsystem or pathway that their identifiers have in BiGG, VMH, KEGG or MetaCyc, so a group may be only a fragment of its pathway.

1. Adenylate kinase
   CMP + CTP <=> 2 CDP  (cytosol)
   Genes: orf03224
   MetaNetX MNXR96876

2. Adenylate kinase
   CTP + DCMP => CDP + DCDP  (cytosol)
   Genes: orf03224
   MetaNetX MNXR97054

3. Nucleoside-diphosphate kinase (ATP dIDP), EC 2.7.4.6
   ATP + DIDP; 2'-deoxyinosine-5'-diphosphate(3-) <=> ADP + DITP(4-)  (cytosol)
   Rhea 30939, 30940; KEGG R03530; MetaNetX MNXR101934